Propanoate metabolism in Staphylococcus aureus M1
Subsystem of AGORA2 Staphylococcus aureus M1, a genome-scale metabolic model of Staphylococcus aureus M1, version 2.01. It holds 5 reactions and 7 genes.

1. Acetoacetyl Coenzyme A:Acetate Coa-Transferase, EC 6.2.1.16
   Acetoacetate + ATP + Coenzyme A → Acetoacetyl-CoA + AMP + Diphosphate  (cytosol)
   Genes: unknown gene and (BN843_RS02975 or BN843_RS01210 or BN843_RS00950)

2. 2-Oxobutanoate formate lyase, EC 2.3.1.54
   2-Oxobutanoate + Coenzyme A → Formate + Propanoyl-CoA  (cytosol)
   Genes: BN843_RS01155

3. Phosphate acetyltransferase, EC 2.3.1.8
   hydrogenphosphate + Propanoyl-CoA → Coenzyme A + Propanoyl phosphate  (cytosol)
   Genes: BN843_RS03040

4. Propionate kinase, EC 2.7.2.1
   ADP + Propanoyl phosphate ⇌ ATP + Propionate  (cytosol)
   Genes: BN843_RS09030

5. Acetate Coenzyme A Ligase (ADP-Forming), EC 6.2.1.13
   ATP + Coenzyme A + Propionate → ADP + hydrogenphosphate + Propanoyl-CoA  (cytosol)
   Genes: unknown gene and BN843_RS09160